SRR22360832_bin.28 (ParkinsonLab/Chicken_microbiome): S-adenosyl-L-methionine salvage I
Organism: an organism or community that the file does not name
3 reactions and 2 genes.

1. ATP:L-methionine S-adenosyltransferase (rxn00126_c0), EC 2.5.1.6, 2.4.2.13
   H2O + ATP + L-Methionine -> H+ + Phosphate + PPi + S-Adenosyl-L-methionine  (cytosol)
   Genes: k141_118501_16736_15585

2. 5-methyltetrahydropteroyltri-L-glutamate:L-selenohomocysteine Se-methyltransferase (rxn16206_c0), EC 2.1.1.13
   5-Methyltetrahydropteroyltri-L-glutamate + Selenohomocysteine <-> Selenomethionine + Tetrahydropteroyltri-L-glutamate  (cytosol)
   Genes: k141_162689_3425_5044

3. ATP:L-selenomethione S-adenosyltransferase (rxn03264_c0), EC 2.5.1.6, 2.4.2.13
   H2O + ATP + Selenomethionine -> H+ + Phosphate + PPi + Se-Adenosylselenomethionine  (cytosol)
   Genes: k141_118501_16736_15585

Genes: k141_118501_16736_15585, k141_162689_3425_5044